TCA cycle V (2-oxoglutarate:ferredoxin oxidoreductase) in an organism that the file does not name
Subsystem of halo_metacycmodel_60 (Halo-GEM), a genome-scale metabolic model of an organism that the file does not name. It holds 8 reactions and 13 genes.

reaction | equation | compartment | EC | gene rule | PMID
succinyl-CoA synthetase (ADP-forming);succinate-CoA ligase;Succinyl-CoA ligase;succinyl-CoA ligase | ATP + coenzyme A + succinate <=> ADP + phosphate + succinyl-CoA | system | 6.2.1.5 | g3034 or g3035 | -
malate synthase;malate synthase G;Malate synthase G GlcB;malate synthase A | acetyl-CoA + glyoxylate + H2O => coenzyme A + (S)-malate + H+ | system | 2.3.3.9 | g1771 | -
fumarase;fumarate hydratase;fumarase C;fumarase A;fumarase B | (S)-malate <=> fumarate + H2O | system | 4.2.1.2 | g3660 or g3905 | -
malate dehydrogenase;malate dehydrogenase (NAD-linked);malate dehydrogenase (NAD) | (S)-malate + NAD+ <=> NADH + oxaloacetate + H+ | system | 1.1.1.37 | g0610 | -
citrate synthase | acetyl-CoA + oxaloacetate + H2O => citrate + coenzyme A + H+ | system | 2.3.3.16, 2.3.3.1 | g3026 | -
citrate hydro-lyase;citrate dehydratase;citrate hydro-lyase (cis-aconitate-forming);aconitase;aconitate hydratase;Cytoplasmic aconitate hydratase | citrate <=> cis-aconitate + H2O | system | - | g1296 or g1297 or g3230 or g3688 or g3689 | -
D-threo-isocitrate hydro-lyase (cis-aconitate-forming);aconitate hydratase;aconitase | cis-aconitate + H2O <=> D-threo-isocitrate | system | - | g1297 or g3689 | -
isocitrate dehydrogenase;NADP-dependent isocitrate dehydrogenase;NADP+-dependent isocitrate dehydrogenase | NADP+ + D-threo-isocitrate <=> 2-oxoglutarate + CO2 + NADPH | system | 1.1.1.42 | g3080 | -

Genes: g3660, g3905, g3026, g1297, g3689, g1296, g3230, g3688, g3080, g3034, g3035, g1771, g0610